Glutathione metabolism in Acinetobacter baumannii AB 2008 15 71
Subsystem of AGORA2 Acinetobacter baumannii AB 2008 15 71, a genome-scale metabolic model of Acinetobacter baumannii AB 2008 15 71, version 2.01. It holds 7 reactions and 11 genes.

- L-3-Cyanoalanine + L-glutamate + H+ ⇌ gamma-Glutamyl-beta-cyanoalanine + H2O in the cytosol. (5-Glutamyl)-peptide:amino-acid 5-glutamyltransferase (EC 2.3.2.2), encoded by Acinetobacter_baumannii_AB_2008_15_71__.RAST.CDS.928.
- L-3-Cyanoalanine + L-glutamate + 2 H+ → gamma-Glutamyl-3-aminopropiononitrile + CO2 + H2O in the cytosol. (5-Glutamyl)-peptide:amino-acid 5-glutamyltransferase (EC 2.3.2.2), encoded by Acinetobacter_baumannii_AB_2008_15_71__.RAST.CDS.928.
- L-cysteinylglycine + H2O → L-cysteine + Glycine in the cytosol. Alanyl Aminopeptidase (Cys-Gly) (EC 3.4.11.1, 3.4.11.2, 3.4.11.23, 3.4.13.-, 3.4.13.18), encoded by (Acinetobacter_baumannii_AB_2008_15_71__.RAST.CDS.524 or Acinetobacter_baumannii_AB_2008_15_71__.RAST.CDS.311) or Acinetobacter_baumannii_AB_2008_15_71__.RAST.CDS.1603 or (Acinetobacter_baumannii_AB_2008_15_71__.RAST.CDS.1092 or Acinetobacter_baumannii_AB_2008_15_71__.RAST.CDS.2429) or Acinetobacter_baumannii_AB_2008_15_71__.RAST.CDS.475.
- ATP + L-cysteine + L-glutamate → ADP + gamma-L-Glutamyl-L-cysteine + H+ + phosphate in the cytosol. Gamma-Glutamylcysteine Synthetase (EC 6.3.2.2), encoded by Acinetobacter_baumannii_AB_2008_15_71__.RAST.CDS.3297.
- ATP + gamma-L-Glutamyl-L-cysteine + Glycine → ADP + Reduced glutathione + H+ + phosphate in the cytosol. Glutathione Synthetase (EC 6.3.2.3), encoded by Acinetobacter_baumannii_AB_2008_15_71__.RAST.CDS.1545.
- 2 Reduced glutathione + Hydrogen peroxide → Oxidized glutathione + 2 H2O in the cytosol. Glutathione Peroxidase (EC 1.11.1.9), encoded by Acinetobacter_baumannii_AB_2008_15_71__.RAST.CDS.3268 or Acinetobacter_baumannii_AB_2008_15_71__.RAST.CDS.3405.
- L-cysteinylglycine + L-glutamate → Reduced glutathione + H2O in the cytosol. Gamma-glutamyltransferase (EC 2.3.2.2), encoded by Acinetobacter_baumannii_AB_2008_15_71__.RAST.CDS.928.